Purine and Pyrimidine Biosynthesis in Lactobacillus antri DSM 16041
Subsystem of EMBL GEMs Lactobacillus antri DSM 16041, a genome-scale metabolic model of Lactobacillus antri DSM 16041. It holds 21 reactions and 20 genes.
The model file names no subsystems; reactions are grouped by the subsystem or pathway that their identifiers have in BiGG, VMH, KEGG or MetaCyc, so a group may be only a fragment of its pathway.

- 5-amino-1-(5-phospho-D-ribosyl)imidazole + ATP + Bicarbonate => 5-phosphoribosyl-5-carboxyaminoimidazole + ADP + H+ + Phosphate in the cytosol. Phosphoribosylaminoimidazole carboxylase (EC 6.3.4.18), encoded by WP_007124156.1.
- 5-amino-1-(5-phospho-D-ribosyl)imidazole-4-carboxylate <=> 5-phosphoribosyl-5-carboxyaminoimidazole in the cytosol. Phosphoribosylaminoimidazole carboxylase (mutase rxn) (EC 5.4.99.18), encoded by WP_007123597.1.
- L-Aspartate + Carbamoyl phosphate => N-Carbamoyl-L-aspartate + H+ + Phosphate in the cytosol. Aspartate carbamoyltransferase (EC 2.1.3.2), encoded by WP_040458667.1.
- (S)-Dihydroorotate + H2O <=> N-Carbamoyl-L-aspartate + H+ in the cytosol. Dihydroorotase (EC 3.5.2.3), encoded by WP_007123282.1.
- ATP + L-Glutamine + H2O + UTP => ADP + CTP + L-Glutamate + 2 H+ + Phosphate in the cytosol. CTP synthase (glutamine) (EC 6.3.4.2), encoded by WP_007124890.1.
- (S)-Dihydroorotate + O2 => Hydrogen peroxide + Orotate in the cytosol. Dihydoorotic acid dehydrogenase  irreversible (EC 1.3.99.11), no gene assigned.
- Orotidine 5'-phosphate + Diphosphate <=> Orotate + 5-Phospho-alpha-D-ribose 1-diphosphate in the cytosol. Orotate phosphoribosyltransferase (EC 2.4.2.10), encoded by WP_007123618.1.
- L-Glutamine + H2O + 5-Phospho-alpha-D-ribose 1-diphosphate => L-Glutamate + Diphosphate + 5-Phospho-beta-D-ribosylamine in the cytosol. Glutamine phosphoribosyldiphosphate amidotransferase (EC 2.4.2.14), encoded by WP_007123588.1.
- ATP + Glycine + 5-Phospho-beta-D-ribosylamine <=> ADP + N1-(5-Phospho-D-ribosyl)glycinamide + H+ + Phosphate in the cytosol. Phosphoribosylglycinamide synthase (EC 6.3.4.13), encoded by WP_007123584.1.
- 10-Formyltetrahydrofolate + N1-(5-Phospho-D-ribosyl)glycinamide <=> N2-Formyl-N1-(5-phospho-D-ribosyl)glycinamide + H+ + 5,6,7,8-Tetrahydrofolate in the cytosol. Phosphoribosylglycinamide formyltransferase (EC 2.1.2.2), encoded by WP_007123586.1.
- 10-Formyltetrahydrofolate + 5-Amino-1-(5-Phospho-D-ribosyl)imidazole-4-carboxamide <=> 5-Formamido-1-(5-phospho-D-ribosyl)imidazole-4-carboxamide + 5,6,7,8-Tetrahydrofolate in the cytosol. Phosphoribosylaminoimidazolecarboxamide formyltransferase (EC 2.1.2.3), encoded by WP_007123585.1.
- H+ + Orotidine 5'-phosphate => CO2 + UMP in the cytosol. Orotidine-5'-phosphate decarboxylase (EC 4.1.1.23), encoded by WP_040458768.1.
- 5-amino-1-(5-phospho-D-ribosyl)imidazole-4-carboxylate + L-Aspartate + ATP => (S)-2-[5-Amino-1-(5-phospho-D-ribosyl)imidazole-4-carboxamido]succinate + ADP + H+ + Phosphate in the cytosol. Phosphoribosylaminoimidazolesuccinocarboxamide synthase (EC 6.3.2.6), encoded by WP_007123592.1.
- (S)-2-[5-Amino-1-(5-phospho-D-ribosyl)imidazole-4-carboxamido]succinate <=> 5-Amino-1-(5-Phospho-D-ribosyl)imidazole-4-carboxamide + Fumarate in the cytosol. Adenylosuccinate lyase (EC 4.3.2.2), encoded by WP_007123595.1.
- N6-(1,2-Dicarboxyethyl)-AMP <=> AMP + Fumarate in the cytosol. Adenylsuccinate lyase (EC 4.3.2.2), encoded by WP_007123595.1.
- L-Aspartate + GTP + IMP => N6-(1,2-Dicarboxyethyl)-AMP + GDP + 2 H+ + Phosphate in the cytosol. Adenylosuccinate synthase (EC 6.3.4.4), encoded by WP_007123657.1.
- DATP + GMP <=> DADP + GDP in the cytosol. Guanylate kinase  GMPdATP (EC 2.7.4.8), encoded by WP_003713505.1.
- GMP + 2 H+ + Nicotinamide adenine dinucleotide phosphate - reduced => IMP + Nicotinamide adenine dinucleotide phosphate + Ammonium in the cytosol. GMP reductase (EC 1.7.1.7), encoded by WP_040458776.1.
- H2O + IMP + Nicotinamide adenine dinucleotide => H+ + Nicotinamide adenine dinucleotide - reduced + Xanthosine 5'-phosphate in the cytosol. IMP dehydrogenase (EC 1.1.1.205), encoded by WP_007123626.1.
- ATP + Ammonium + Xanthosine 5'-phosphate => AMP + GMP + 2 H+ + Diphosphate in the cytosol. GMP synthase (EC 6.3.5.2), encoded by WP_007123752.1.
- ATP + L-Glutamine + H2O + Xanthosine 5'-phosphate => AMP + L-Glutamate + GMP + 2 H+ + Diphosphate in the cytosol. GMP synthase (EC 6.3.5.2), encoded by WP_007122893.1 or WP_007123752.1 or WP_007123993.1.

Genes: WP_007123595.1, WP_007123657.1, WP_007123585.1, WP_007124156.1, WP_007123597.1, WP_040458667.1, WP_007124890.1, WP_007123282.1, WP_007123586.1, WP_003713505.1, WP_007123588.1, WP_040458776.1, WP_007123752.1, WP_007122893.1, WP_007123993.1, WP_007123626.1, WP_040458768.1, WP_007123618.1, WP_007123584.1, WP_007123592.1